Alanine, aspartate and glutamate metabolism in Homo sapiens
Subsystem of Generic genome-scale metabolic model of Homo sapiens (QuantitativeBiology/ai-hackathon-humangem), a genome-scale metabolic model of Homo sapiens. It holds 42 reactions and 35 genes.

1. 2-(Nomega-L-arginino)succinate arginine-lyase (fumarate-forming) (MAR03813), EC 4.3.2.1
   arginine + fumarate <-> argininosuccinate  (cytosol)
   Genes: ASL
   Evidence: PMID 11092456, 12055339

2. (S)-1-pyrroline-5-carboxylate:NAD+ oxidoreductase (MAR03822), EC 1.2.1.88
   1-pyrroline-5-carboxylate + 2 H2O + NAD+ -> glutamate + H+ + NADH  (mitochondria)
   Genes: ALDH4A1

3. L-glutamate:NAD+ oxidoreductase (deaminating) (MAR03802), EC 1.4.1.3
   AKG + 2 H+ + NADH + NH3 <-> glutamate + H2O + NAD+  (mitochondria)
   Genes: GLUD1 or GLUD2
   Evidence: PMID 11254391, 3377777

4. L-glutamate:NADP+ oxidoreductase (deaminating) (MAR03804), EC 1.4.1.3
   AKG + 2 H+ + NADPH + NH3 <-> glutamate + H2O + NADP+  (mitochondria)
   Genes: GLUD1 or GLUD2
   Evidence: PMID 11254391, 3377777

5. L-Aspartate:2-oxoglutarate aminotransferase (MAR03827), EC 2.6.1.1
   AKG + aspartate <-> glutamate + OAA  (mitochondria)
   Genes: GOT2
   Evidence: PMID 3207426, 7499788, 7719646

6. L-Alanine:2-oxoglutarate aminotransferase (MAR04109), EC 2.6.1.2
   AKG + alanine <-> glutamate + pyruvate  (mitochondria)
   Genes: GPT2
   Evidence: PMID 15663181, 2088925, 454616

7. 4-aminobutanoate:2-oxoglutarate aminotransferase (MAR04693), EC 2.6.1.19
   4-aminobutyrate + AKG <-> glutamate + succinate semialdehyde  (mitochondria)
   Genes: ABAT

8. L-Glutamate:ammonia ligase (ADP-forming) (MAR20191), EC 6.3.1.2
   ATP + glutamate + NH3 -> ADP + glutamine + Pi  (mitochondria)
   Genes: GLUL
   Evidence: PMID 11080211, 1356223, 14583610, 16213501, 7595668, 8838581, 9053810

9. L-glutamine amidohydrolase (MAR03892), EC 3.5.1.2, 3.5.1.38
   glutamine + H2O -> glutamate + H+ + NH3  (mitochondria)
   Genes: GLS
   Evidence: PMID 11015561, 11130979, 17267261, 6704422

10. L-Glutamine:pyruvate aminotransferase (MAR04197), EC 2.6.1.15, 2.6.1.63
   glutamine + pyruvate -> 2-oxoglutaramate + alanine  (mitochondria)
   Genes: AADAT or KYAT3
   Evidence: PMID 12850267, 1296212, 3003500, 4762917, 4797019, 4822504, 5059882

11. 2-oxoglutaramate amidohydrolase (MAR04115), EC 3.5.1.3
   2-oxoglutaramate + H2O -> AKG + H+ + NH3  (mitochondria)
   Genes: NIT2
   Evidence: PMID 3003502, 319948, 4436326, 5114531, 894284

12. 3-sulfino-L-alanine:2-oxoglutarate aminotransferase (MAR03865), EC 2.6.1.1, 2.6.1.7
   3-sulfinoalanine + AKG + H+ -> 3-sulfinylpyruvic acid + glutamate  (mitochondria)
   Genes: GOT2

13. L-tyrosine:2-oxoglutarate aminotransferase (MAR06780), EC 2.6.1.5, 2.6.1.57, 2.6.1.1
   AKG + tyrosine -> 4-hydroxyphenylpyruvate + glutamate  (mitochondria)
   Genes: GOT2 or TAT

14. succinate-semialdehyde:NAD+ oxidoreductase (MAR04285), EC 1.2.1.24, 1.2.1.16
   H2O + NAD+ + succinate semialdehyde -> 2 H+ + NADH + succinate  (mitochondria)
   Genes: ALDH5A1
   Evidence: PMID 3190233, 656447, 7616245, 7814412

15. succinate-semialdehyde:NADP+ oxidoreductase (MAR04287), EC 1.2.1.16
   H2O + NADP+ + succinate semialdehyde -> 2 H+ + NADPH + succinate  (mitochondria)
   Evidence: PMID 4066712, 7814412

16. Formation of 4-Hydroxy-Butyrate (MAR11565), EC 2.3.1.9
   H+ + NADH + succinate semialdehyde -> NAD+ + 4-Hydroxy-Butyrate  (mitochondria)
   Evidence: PMID 9553943, 3126356

17. glutathione:NADP+ oxidoreductase (MAR03870), EC 1.8.1.7
   GSSG + H+ + NADPH -> 2 GSH + NADP+  (mitochondria)
   Genes: GSR
   Evidence: PMID 10708558, 10781871, 1154381, 12821209, 237922, 3003504, 31912, 4380255, 6170346, 8981046, 9621574

18. Carbon-dioxide:ammonia ligase (ADP-forming,carbamate-phosphorylating) (MAR03873), EC 6.3.4.16
   2 ATP + CO2 + H2O + NH3 -> 2 ADP + carbamoyl-phosphate + 2 H+ + Pi  (mitochondria)
   Genes: CPS1
   Evidence: PMID 15897806, 175068, 2893372, 3886433, 4347313, 7248316

19. glutathione:NADP+ oxidoreductase (MAR04118), EC 1.8.1.7
   GSSG + H+ + NADPH -> 2 GSH + NADP+  (cytosol)
   Genes: GSR
   Evidence: PMID 10708558, 10781871, 1154381, 12821209, 237922, 3003504, 31912, 4380255, 6170346, 8981046, 9621574

20. gamma-glutamylcyclotransferase (5-oxoproline) (MAR06972), EC 4.3.2.9
   5-oxoproline + GSH <-> gamma-glutamylglutathione  (cytosol)
   Genes: GGCT
   Evidence: PMID 2570694, 6150932

21. N-acetylglutamate synthase (N-acetyl-L-asparagine) (MAR06968), EC 2.3.1.1
   CoA + H+ + N-acetyl-L-asparagine <-> acetyl-CoA + asparagine  (mitochondria)
   Genes: NAGS
   Evidence: PMID 12594532, 12459178

22. acetyl-CoA:L-aspartate N-acetyltransferase (MAR08626), EC 2.3.1.17
   acetyl-CoA + aspartate -> CoA + H+ + N-acetyl-L-aspartate  (mitochondria)
   Genes: ASPNAT

23. L-asparagine amidohydrolase (MAR03862), EC 3.4.19.5
   asparagine + H2O -> aspartate + H+ + NH3  (mitochondria)
   Genes: ASRGL1 or ASPG

24. aspartoacylase (N-acetyl-L-asparagine) (MAR06969), EC 3.5.1.15
   H2O + N-acetyl-L-asparagine <-> acetate + asparagine  (cytosol)
   Genes: ASPA or ACY3
   Evidence: PMID 10837925, 8252036

25. L-asparagine amidohydrolase (MAR04172), EC 3.5.1.1, 3.5.1.38
   asparagine + H2O -> aspartate + H+ + NH3  (cytosol)
   Genes: ASRGL1 or ASPG
   Evidence: PMID 4311065, 4894450

26. L-Citrulline:L-aspartate ligase (AMP-forming) (MAR03811), EC 6.3.4.5
   aspartate + ATP + citrulline -> AMP + argininosuccinate + H+ + PPi  (cytosol)
   Genes: ASS1
   Evidence: PMID 12055339, 518841, 6194510, 650761, 652976, 7776957

27. L-Aspartate:2-oxoglutarate aminotransferase (MAR03829), EC 2.6.1.1
   AKG + aspartate <-> glutamate + OAA  (cytosol)
   Genes: GOT1 or GOT1L1
   Evidence: PMID 3207426, 7499788, 7719646

28. L-Glutamate:ammonia ligase (ADP-forming) (MAR03890), EC 6.3.1.2
   ATP + glutamate + NH3 -> ADP + glutamine + Pi  (cytosol)
   Genes: GLUL
   Evidence: PMID 11080211, 1356223, 14583610, 16213501, 7595668, 8838581, 9053810

29. L-aspartate:L-glutamine amido-ligase (AMP-forming) (MAR03903), EC 6.3.5.4
   aspartate + ATP + glutamine + H2O -> AMP + asparagine + glutamate + H+ + PPi  (cytosol)
   Genes: ASNS
   Evidence: PMID 4216348

30. L-Alanine:2-oxoglutarate aminotransferase (MAR03899), EC 2.6.1.2
   AKG + alanine <-> glutamate + pyruvate  (cytosol)
   Genes: GPT
   Evidence: PMID 15663181, 2088925, 454616

31. L-glutamate 1-carboxy-lyase (4-aminobutanoate-forming) (MAR04690), EC 4.1.1.15
   glutamate + H+ -> 4-aminobutyrate + CO2  (cytosol)
   Genes: GAD1 or GAD2

32. glutamic-pyruvic transaminase ((S)-2-aminobutanoate) (MAR06970), EC 2.6.1.2
   (S)-2-aminobutanoate + AKG <-> 2-oxobutyrate + glutamate  (cytosol)
   Genes: GPT
   Evidence: PMID 6820415

33. L-Glutamine:pyruvate aminotransferase (MAR04196), EC 2.6.1.15, 2.6.1.63
   glutamine + pyruvate -> 2-oxoglutaramate + alanine  (cytosol)
   Genes: KYAT1
   Evidence: PMID 12850267, 1296212, 3003500, 4762917, 4797019, 4822504, 5059882

34. 2-oxoglutaramate amidohydrolase (MAR04114), EC 3.5.1.3
   2-oxoglutaramate + H2O -> AKG + H+ + NH3  (cytosol)
   Genes: NIT2
   Evidence: PMID 3003502, 319948, 4436326, 5114531, 894284

35. alanine racemase (MAR07642)
   D-alanine <-> alanine  (cytosol)

36. L-glutamine amidohydrolase (MAR09802), EC 3.5.1.2, 3.5.1.38
   glutamine + H2O -> glutamate + H+ + NH3  (cytosol)
   Genes: CAD or GLS2
   Evidence: PMID 11015561, 11130979, 17267261, 6704422

37. D-Aspartate:oxygen oxidoreductase (deaminating) (MAR07641), EC 1.4.3.1
   D-aspartate + FAD + H2O -> FADH2 + H+ + NH3 + OAA  (peroxisome)
   Genes: DDO

38. N-Acetyl-L-aspartate amidohydrolase (MAR08628), EC 3.5.1.15
   H2O + N-acetyl-L-aspartate -> acetate + aspartate  (cytosol)
   Genes: ASPA or ACY3

39. carbamoyl-phosphate synthase (ATP) (MAR08654), EC 6.3.4.16
   2 ATP + HCO3- + NH3 -> 2 ADP + carbamoyl-phosphate + H+ + Pi  (mitochondria)
   Genes: CPS1

40. MAR20071, EC 4.3.2.8
   epsilon-(gamma-L-Glutamyl)-L-lysine -> 5-oxoproline + lysine  (cytosol)
   Genes: GGACT

41. gamma-glutamylcyclotransferase ((S)-2-aminobutanoate) (MAR06971), EC 4.3.2.9
   (S)-2-aminobutanoate + 5-oxoproline <-> gamma-L-glutamyl-L-alpha-aminobutyrate  (cytosol)
   Genes: GGCT
   Evidence: PMID 2570694, 6150932

42. MAR20072, EC 4.3.2.8
   epsilon-(gamma-L-Glutamyl)-L-lysine -> 5-oxoproline + lysine  (nucleus)
   Genes: GGACT